One subsystem of 1547597.7 (emmamglass/ProbioticsAndWomensHealth), a genome-scale metabolic model of Sanguibacteroides justesenii: 6 reactions and 10 genes.
The model file names no subsystems; reactions are grouped by the subsystem or pathway that their identifiers have in BiGG, VMH, KEGG or MetaCyc, so a group may be only a fragment of its pathway.
Identifiers like bsed:DN745_03550 are KEGG genes, often of other species, which seem to stand in for this genome's matching genes.

1. Phosphatidylglycerol:Membrane-Derived-Oligosaccharide-D-Glucose Glycerophosphotransferase, EC 2.7.8.20
   Phosphatidylglycerol + Diglucosyl-diacylglycerol ⇌ Glycerophosphoglycoglycerolipid + 1,2-Diacyl-sn-glycerol  (cytosol)
   Genes: bsed:DN745_03550 or tfo:BFO_2021 or clb:Clo1100_0399

2. ATP:1,2-diacylglycerol 3-phosphotransferase, EC 2.7.1.107
   ATP + 1,2-Diacyl-sn-glycerol ⇌ 1,2-diacyl-sn-glycerol 3-phosphate + ADP + H+  (cytosol)
   Genes: sdj:NCTC13534_05383 or pdi:BDI_1953

3. 1,2-Diacyl-sn-glycerol 3-phosphate phosphohydrolase, EC 3.1.3.4, 3.1.3.81
   H2O + 1,2-diacyl-sn-glycerol 3-phosphate ⇌ Phosphate + 1,2-Diacyl-sn-glycerol  (cytosol)
   Genes: hax:BALOs_0992

4. UDPglucose:1,2-diacylglycerol 3-D-glucosyltransferase, EC 2.4.1.157, 2.4.1.336
   UDP-glucose + 1,2-Diacyl-sn-glycerol ⇌ Glcbeta1->3acyl2Gro + UDP  (cytosol)
   Genes: sli:Slin_3861 or ams:AMIS_58740

5. ATP:glycerol 3-phosphotransferase, EC 2.7.1.30
   Glycerol + ATP ⇌ ADP + H+ + Glycerol-3-phosphate  (cytosol)
   Genes: psty:BFS30_25040

6. D-Glyceraldehyde:Nad+ Oxidoreductase, EC 1.2.1.3
   H2O + NAD + D-Glyceraldehyde → NADH + 2 H+ + Glycerate  (cytosol)
   Genes: buy:D8S85_09550

Subsystem: Glycerolipid metabolism